One subsystem of AUG15_reduced_model_CF_WT_P4_Bio143 (LewisLabUCSD/iCHO3K), a genome-scale metabolic model of an organism or community that the file does not name: 6 reactions and 7 genes.

1. Desmosterol Reductase
   H+ + NADPH + desmosterol; 3beta-cholesta-5,24-dien-3-ol → NADP+ + chsterol c  (endoplasmic reticulum)
   Genes: Dhcr24

2. Hydroxymethylglutaryl CoA reductase (ir) in cytosol
   2 H+ + 2 NADPH + hydroxymethylglutaryl coa c27h39n7o20p3s ⇌ 2 NADP+ + CoA + (r)-mevalonate; 3,5-dihydroxy-3-methylvaleric acid  (cytosol)
   Genes: Hmgcr

3. mevalonate kinase (atp) cytosol
   atp c10h12n5o13p3 + (r)-mevalonate; 3,5-dihydroxy-3-methylvaleric acid → H+ + adp c10h12n5o10p2 + r 5 phosphomevalonate c6h10o7p  (cytosol)
   Genes: Mvk

4. phosphomevalonate kinase, cytosol
   atp c10h12n5o13p3 + r 5 phosphomevalonate c6h10o7p → adp c10h12n5o10p2 + r 5 diphosphomevalonate c6h10o10p2  (cytosol)
   Genes: Pmvk

5. diphosphomevalonate decarboxylase, cytosol
   atp c10h12n5o13p3 + r 5 diphosphomevalonate c6h10o10p2 → co2 + phosphate + adp c10h12n5o10p2 + isopentenyl diphosphate  (cytosol)
   Genes: Mvd

6. isopentenyl-diphosphate D-isomerase, EC 5.3.3.2
   isopentenyl diphosphate ⇌ dimethylallyl diphosphate  (cytosol)
   Genes: Idi2 or Idi1

Genes: Mvd, Dhcr24, Hmgcr, Idi2, Idi1, Mvk, Pmvk

Subsystem: SQUALENE AND CHOLESTEROL SYNTHESIS